AGORA2 Bacteroides vulgatus ERR2221267: Vitamin B2 metabolism
Organism: Bacteroides vulgatus ERR2221267
12 reactions and 12 genes.

- D-ribulose 5-phosphate(2-) → 3,4-dihydroxy-2-butanone 4-phosphate + Formate + H+ in the cytosol. 3,4-Dihydroxy-2-butanone-4-phosphate synthase (EC 4.1.99.12), encoded by (ERR2221267.contigs.RAST.CDS.1858 or ERR2221267.contigs.RAST.CDS.2856) and ERR2221267.contigs.RAST.CDS.1858.
- 4-(1-D-Ribitylamino)-5-aminouracil + 3,4-dihydroxy-2-butanone 4-phosphate → 6,7-Dimethyl-8-(1-D-ribityl)lumazine + 2 H2O + phosphate in the cytosol. riboflavin synthase (EC 2.5.1.9), encoded by ERR2221267.contigs.RAST.CDS.1033.
- 2 6,7-Dimethyl-8-(1-D-ribityl)lumazine → 4-(1-D-Ribitylamino)-5-aminouracil + Riboflavin in the cytosol. riboflavin synthase (EC 2.5.1.9), encoded by ERR2221267.contigs.RAST.CDS.3470.
- ATP + Riboflavin → ADP + FMN + H+ in the cytosol. Riboflavin Kinase (EC 2.7.1.26), encoded by ERR2221267.contigs.RAST.CDS.3098 and ERR2221267.contigs.RAST.CDS.3098.
- ATP + FMN + H+ → FAD + Diphosphate in the cytosol. FMN Adenylyltransferase (EC 2.7.7.2), encoded by ERR2221267.contigs.RAST.CDS.3098 and ERR2221267.contigs.RAST.CDS.3098.
- 4 Fe2+ + 4 H+ + O2 → 4 Fe3+ + 2 H2O in the cytosol. Ferroxidase (EC 1.16.3.1), encoded by ERR2221267.contigs.RAST.CDS.3133.
- GTP + 3 H2O → 2,5-Diamino-6-hydroxy-4-(5-phosphoribosylamino)-pyrimidine + Formate + 2 H+ + Diphosphate in the cytosol. GTP cyclohydrolase II (EC 3.5.4.25), encoded by ERR2221267.contigs.RAST.CDS.1858.
- 2,5-Diamino-6-hydroxy-4-(5-phosphoribosylamino)-pyrimidine + H2O + H+ → 5-Amino-6-(5-phosphoribosylamino)uracil + Ammonium in the cytosol. diaminohydroxyphosphoribosylaminopyrimidine deaminase (EC 3.5.4.26), encoded by ERR2221267.contigs.RAST.CDS.2599 and ERR2221267.contigs.RAST.CDS.2599.
- 5-Amino-6-(5-phosphoribosylamino)uracil + H+ + NADPH → 5-Amino-6-(5-phosphoribitylamino)uracil + NADP+ in the cytosol. 5-amino-6-(5-phosphoribosylamino)uracil reductase (EC 1.1.1.193), encoded by ERR2221267.contigs.RAST.CDS.2599.
- 5-Amino-6-(5-phosphoribitylamino)uracil + H2O → 4-(1-D-Ribitylamino)-5-aminouracil + phosphate in the cytosol. pyrimidine phosphatase (EC 3.1.3.-), no gene assigned.
- ATP + GTP → AMP + Guanosine 3-diphosphate 5-triphosphate + H+ in the cytosol. GTP diphosphokinase (EC 2.7.6.5), encoded by ERR2221267.contigs.RAST.CDS.3526 or ERR2221267.contigs.RAST.CDS.3705.
- H2O + NMN → phosphate + N-Ribosylnicotinamide in the cytosol. 5-Nucleotidase (dTMP) (EC 3.1.3.35, 3.1.3.5, 3.1.3.89), encoded by ERR2221267.contigs.RAST.CDS.1853 or ERR2221267.contigs.RAST.CDS.3475 or ERR2221267.contigs.RAST.CDS.1854.

Genes: ERR2221267.contigs.RAST.CDS.2599, ERR2221267.contigs.RAST.CDS.1858, ERR2221267.contigs.RAST.CDS.2856, ERR2221267.contigs.RAST.CDS.3133, ERR2221267.contigs.RAST.CDS.3098, ERR2221267.contigs.RAST.CDS.3526, ERR2221267.contigs.RAST.CDS.3705, ERR2221267.contigs.RAST.CDS.1853, ERR2221267.contigs.RAST.CDS.3475, ERR2221267.contigs.RAST.CDS.1854, ERR2221267.contigs.RAST.CDS.1033, ERR2221267.contigs.RAST.CDS.3470